Cardiolipin Biosynthesis CL(i-14:0/i-14:0/a-21:0/18:2(9Z,11Z)) (SMP0062364, PW063316)

Organism: Homo sapiens
Category: Disease

Summary
Cardiolipin (CL) is an important component of the inner mitochondrial membrane where it constitutes about 20% of the total lipid composition. It is essential for the optimal function of numerous enzymes that are involved in mitochondrial energy metabolism. (Wikipedia) Cardiolipin biosynthesis occurs mainly in the mitochondria, but there also exists an alternative synthesis route for CDP-diacylglycerol that takes place in the endoplasmic reticulum. This second route may supplement this pathway. All membrane-localized enzymes are coloured dark green in the image. First, dihydroxyacetone phosphate (or glycerone phosphate) from glycolysis is used by the cytosolic enzyme glycerol-3-phosphate dehydrogenase [NAD(+)] to synthesize sn-glycerol 3-phosphate. Second, the mitochondrial outer membrane enzyme glycerol-3-phosphate acyltransferase esterifies an acyl-group to the sn-1 position of sn-glycerol 3-phosphate to form 1-acyl-sn-glycerol 3-phosphate (lysophosphatidic acid or LPA). Third, the enzyme 1-acyl-sn-glycerol-3-phosphate acyltransferase converts LPA into phosphatidic acid (PA or 1,2-diacyl-sn-glycerol 3-phosphate) by esterifying an acyl-group to the sn-2 position of the glycerol backbone. PA is then transferred to the inner mitochondrial membrane to continue cardiolipin synthesis. Fourth, magnesium-dependent phosphatidate cytidylyltransferase catalyzes the conversion of PA into CDP-diacylglycerol. Fifth, CDP-diacylglycerol--glycerol-3-phosphate 3-phosphatidyltransferase synthesizes phosphatidylglycerophosphate (PGP). Sixth, phosphatidylglycerophosphatase and protein-tyrosine phosphatase dephosphorylates PGP to form phosphatidylglycerol (PG). Last, cardiolipin synthase catalyzes the synthesis of cardiolipin by transferring a phosphatidyl group from a second CDP-diacylglycerol to PG. It requires a divalent metal cation cofactor. Newly synthesized cardiolipins undergo remodeling, a process carried out by the enzyme tafazzin. A mutated tafazzin gene disrupts this post-synthetic remodeling and causes Barth syndrome (BTHS), an X-linked human disease (PMID: 16973164). BTHS patients seem to lack acyl specificity and consequently, many potential cardiolipin species can exist (PMID: 16226238).

Proteins
Phosphatidate cytidylyltransferase 2 (CDS2, O95674); Cardiolipin synthase (CRLS1, Q9UJA2); CDP-diacylglycerol--glycerol-3-phosphate 3-phosphatidyltransferase, mitochondrial (PGS1, Q32NB8); Glycerol-3-phosphate acyltransferase 1, mitochondrial (GPAM, Q9HCL2); Glycerol-3-phosphate dehydrogenase [NAD(+)], cytoplasmic (GPD1, P21695); Phosphatidylglycerophosphatase and protein-tyrosine phosphatase 1 (PTPMT1, Q8WUK0); 1-acyl-sn-glycerol-3-phosphate acyltransferase epsilon (AGPAT5, Q9NUQ2)

Metabolites
CDP-DG(a-21:0/18:2(9Z,11Z)); CDP-DG(i-14:0/i-14:0); CL(i-14:0/i-14:0/a-21:0/18:2(9Z,11Z)); Coenzyme A; Cytidine monophosphate; Cytidine triphosphate; Dihydroxyacetone phosphate; Glycerol 3-phosphate; Hydrogen Ion; Isotetradecanoyl-CoA; LPA(i-14:0/0:0); NAD; NADH; PA(i-14:0/i-14:0); PG(i-14:0/i-14:0); PGP(i-14:0/i-14:0); Phosphate; Pyrophosphate; Water

Steps
1. NADH + Dihydroxyacetone phosphate + Hydrogen Ion => NAD + Glycerol 3-phosphate; catalysed by Glycerol-3-phosphate dehydrogenase [NAD(+)], cytoplasmic (GPD1)
2. Isotetradecanoyl-CoA + Glycerol 3-phosphate => Coenzyme A + LPA(i-14:0/0:0); catalysed by Glycerol-3-phosphate acyltransferase 1, mitochondrial (GPAM)
3. LPA(i-14:0/0:0) + Isotetradecanoyl-CoA => Coenzyme A + PA(i-14:0/i-14:0); catalysed by 1-acyl-sn-glycerol-3-phosphate acyltransferase epsilon (AGPAT5)
4. PA(i-14:0/i-14:0) + Cytidine triphosphate => CDP-DG(i-14:0/i-14:0) + Pyrophosphate; catalysed by Phosphatidate cytidylyltransferase 2 (CDS2); EC 2.7.7.41
5. CDP-DG(i-14:0/i-14:0) + Glycerol 3-phosphate => Cytidine monophosphate + PGP(i-14:0/i-14:0); catalysed by CDP-diacylglycerol--glycerol-3-phosphate 3-phosphatidyltransferase, mitochondrial (PGS1); EC 2.7.8.5
6. PGP(i-14:0/i-14:0) + Water => PG(i-14:0/i-14:0) + Phosphate; catalysed by Phosphatidylglycerophosphatase and protein-tyrosine phosphatase 1 (PTPMT1)
7. PG(i-14:0/i-14:0) + CDP-DG(a-21:0/18:2(9Z,11Z)) => Cytidine monophosphate + CL(i-14:0/i-14:0/a-21:0/18:2(9Z,11Z)); catalysed by Cardiolipin synthase (CRLS1)

Linked pathways
Glycolysis via Dihydroxyacetone phosphate

References
PMID 16678169, PMID 21173190, PMID 22409430, PMID 18238778, PMID 16460752, PMID 24549054, PMID 7772607, PMID 14702039, PMID 17974005